M_tuberculosis_iNJ661m (ankueken/network_reduction_by_balanced_complexes): genome-scale metabolic model of Mycobacterium tuberculosis H37Rv
File M_tuberculosis_iNJ661m.mat in the GitHub repository ankueken/network_reduction_by_balanced_complexes.
M_tuberculosis_iNJ661m.xml

The model has 1136 reactions, 697 metabolites and 599 genes. Metabolites by compartment: cytoplasm 630, extracellular 67.
The model file names no subsystems; reactions are grouped by the subsystem or pathway that their identifiers have in BiGG, VMH, KEGG or MetaCyc, so a group may be only a fragment of its pathway.

Subsystems (reactions, genes):
- Nucleotide Salvage Pathway: 102, 31
- Cofactor and Prosthetic Group Biosynthesis: 90, 61
- Transport: 81, 42
- Exchange and demand reactions: 74, 0
- Membrane Metabolism: 55, 26
- Fatty Acid Metabolism: 53, 22
- Transport, extracellular: 47, 7
- Reactions with no subsystem: 34, 22
- Alternate Carbon Metabolism: 33, 25
- Arginine and proline metabolism: 32, 19
- Purine and Pyrimidine Biosynthesis: 32, 23
- Cell Envelope Biosynthesis: 31, 27
- Glycerophospholipid metabolism: 30, 20
- Glycolysis / Gluconeogenesis: 28, 22
- Tyrosine, Tryptophan, and Phenylalanine Metabolism: 24, 17
- Mycolic Acid Biosynthesis: 23, 11
- Citric Acid Cycle: 21, 22
- Valine, leucine, and isoleucine metabolism: 19, 13
- Folate Metabolism: 19, 9
- Threonine and Lysine Metabolism: 17, 12
- Oxidative Phosphorylation: 17, 40
- Redox Metabolism: 17, 11
- Peptidoglycan Metabolism: 16, 7
- Pentose phosphate pathway: 15, 9
- Methionine Metabolism: 15, 11
- Fatty acid activation: 12, 5
- Pyruvate metabolism: 11, 7
- Histidine metabolism: 10, 10
- Cysteine Metabolism: 9, 7
- Alanine and Aspartate Metabolism: 9, 6
- Arabinogalactan biosynthesis: 7, 6
- Vitamins and Cofactor Biosynthesis: 6, 3
- Polyprenyl Metabolism: 6, 2
- TCA cycle: 5, 8
- Glycine, serine, alanine, and threonine metabolism: 5, 4
- Ubiquinone Metabolism: 5, 0
- Membrane Lipid Metabolism: 4, 3
- Purine synthesis: 4, 2
- Methionine and cysteine metabolism: 4, 3
- Purine metabolism: 4, 1
- Butanoate metabolism: 4, 2
- Other Amino Acid Metabolism: 4, 3
- Anaplerotic Reactions: 4, 6
- Channel-type facilitator: 4, 5
- Sulfur metabolism: 4, 2
- Vitamin B6 metabolism: 4, 1
- Glycine and Serine Metabolism: 4, 6
- Riboflavin metabolism: 3, 4
- Propanoate metabolism: 3, 9
- Nucleotide Metabolism: 3, 2
- Amino Acid Metabolism: 3, 2
- Phenolic glycolipid biosynthesis: 3, 3
- Glutamate metabolism: 3, 7
- NAD Metabolism: 3, 2
- Gluconeogenesis: 3, 5
- Aminosugars metabolism: 2, 1
- IMP Biosynthesis: 2, 3
- beta-Alanine metabolism: 2, 0
- ROS Detoxification: 2, 3
- Methanogenesis: 2, 3
- UTP/CTP de novo Synthesis: 2, 1
- Fatty Acid Degradation: 2, 2
- Respiration: 2, 2
- Galactose metabolism: 2, 2
- Fructose and mannose metabolism: 2, 2
- Nitrogen metabolism: 2, 2
- Porphyrin and chlorophyll metabolism: 2, 1
- Glutathione metabolism: 2, 1
- Glyoxylate Metabolism: 2, 0
- Phenylalanine metabolism: 2, 1
- Transport of unknown mechanism: 2, 2
- Pyridoxine Metabolism: 2, 1
- Pentose and glucuronate interconversions: 2, 0
- Tryptophan metabolism: 2, 0
- Thiamine metabolism: 1, 1
- Murein Recycling: 1, 1
- Ubiquinone Biosynthesis: 1, 1
- Sulfite metabolism: 1, 1
- Pyrimidine metabolism: 1, 1
- Folate biosynthesis: 1, 1
- Methane metabolism: 1, 2
- Heme synthesis: 1, 1
- Glycine, serine and threonine metabolism: 1, 1
- One carbon pool by folate: 1, 1
- Glyoxylate and dicarboxylate metabolism: 1, 0
- Ubiquinone and other terpenoid-quinone biosynthesis: 1, 1
- Starch and sucrose metabolism: 1, 1
- Inositol phosphate metabolism: 1, 1
- Inositol Metabolism: 1, 1
- Central Metabolism: 1, 1
- CoA Biosynthesis: 1, 1
- Nucleotides: 1, 2
- Cofactor Metabolism: 1, 1
- Nucleotide interconversion: 1, 1

Biomass reaction biomass composition for Mycobacterium tuberculosis v 01   60 atp: 0.001681 acyl-phosphatidylinositol-mannoside-tuberculosis + 0.001488 acyl-phosphatidylinositol-mannoside-di-mannose-tuberculosis + 0.001335 acyl-phosphatidylinositol-mannoside-tri-mannose-tuberculosis + 0.001211 acyl-phosphatidylinositol-mannoside-tetra-mannose-tuberculosis + 0.001274 di-acyl-phosphatidylinositol-mannoside-di-mannose-tuberculosis + 0.002076 phosphatidylinositol-mannoside-tuberculosis + 0.00179 phosphatidylinositol-mannoside-di-mannose-tuberculosis + 0.001573 phosphatidylinositol-mannoside-tri-mannose-tuberculosis + 0.001403 phosphatidylinositol-mannoside-tetra-mannose-tuberculosis + 0.001266 phosphatidylinositol-mannoside-penta-mannose-tuberculosis + 0.001154 phosphatidylinositol-mannoside-hexa-mannose-tuberculosis + 0.230181 N-Acetyl-D-glucosamine-1-phosphate + 0.405957 L-Alanine + 0.139026 AMP + 0.000731 arabinan-arabinofuranose-galactofuranosyl-30-rhamanosyl-N-acetylglucosamyl-undecaprenyl-diphosphate-M-tb + 0.015676 Arachidic-acid + 0.120416 L-Arginine + 0.047699 L-Asparagine + 0.120308 L-Aspartate + 60 ATP + 0.005859 cardiolipin-dihexadecanoyl-dimethylstearoyl + 0.250951 CMP + 0.022 L-Cysteine + 0.003492 dAMP + 0.006663 dCMP + 1e-06 decaprenylphosphoryl-beta-D-arabinofuranose + 1e-06 decaprenylphosphoryl-beta-D-5-phosphoribose + 0.006659 dGMP + 1e-06 7-8-Dihydrofolate + 0.003653 dTMP + 0.001498 iron-III-chelated-carboxymycobactin-T-R8-carbon-final-carbon-is-carboxyl-group + 1e-06 FMN + 0.055474 D-Galactose + 1e-06 D-Glucosamine-6-phosphate + 0.163152 D-Glucose + 0.05812 L-Glutamine + 0.090007 L-Glutamate + 0.335808 Glycine + 0.025359 Glycerol + 0.243651 GMP + 60 H2O + 0.235152 Hexadecanoate-n-C160 + 0.01094 Hexadecenoate-n-C161 + 0.058352 hexacosanoate-n-C260 + 0.040617 L-Histidine + 1e-06 Hydroxymethylbilane + 0.087731 L-Isoleucine + 1e-06 potassium + 0.003338 keto-mycolate-2-cyclopropanated-rings + 0.204706 L-Leucine + 0.03909 L-Lysine + 0.095065 D-Mannose + 0.00784 methyl-behenic-acid + 0.001402 mycobactin-S + 0.034889 L-Methionine + 0.001184 phenolic-glycolipid-Mtb + 0.003291 keto-mycolate-1-cyclopropanated-rings + 0.003365 methoxy-mycolate-1-cyclopropanated-ring + 0.095802 10-methylstearic-acid + 1e-06 Menaquinol-8 + 0.011003 mycolate-2-cyclopropanated-rings + 1e-06 Sodium + 1e-06 Nicotinamide-adenine-dinucleotide + 1e-06 Nicotinamide-adenine-dinucleotide-phosphate + 0.034837 octadecanoate-n-C180 + 0.009849 octadecenoate-n-C181 + 0.006798 1-2-sn-glycerol-3-phosphate + 0.00724 1-2-dihexadecanoyl-sn-glycerol-3-phosphate + 0.006407 1-2-sn-glycerol-3-phosphate + 1e-06 Pantetheine-4-phosphate + 0.001251 penta-acyl-trehalose + 0.000273 phthiocerol-dimycocerosate-A-Mtb + 0.004061 phosphatidylethanolamine-dihexadecanoyl-n-C160 + 0.01885 peptidoglycan-subunit-for-Mycobacterium-tuberculosis + 0.01885 peptidoglycan-subunit-for-Mycobacterium-tuberculosis + 0.00613 Phosphatidylglycerol-hexadecanoyl-methylstearoyl + 0.006487 Phosphatidylglycerol-dihexadecanoyl-n-C160 + 0.00581 Phosphatidylglycerol-dimethylstearoyl-C190 + 0.006453 phenol-palmitic-acid + 0.048102 L-Phenylalanine + 1e-06 Protoheme + 0.000263 phenol-phthiocerol-dimycocerosate-Mtb + 0.138034 L-Proline + 1e-06 Quinolinate + 0.021723 D-Ribose + 1e-06 Riboflavin + 0.143397 L-Serine + 0.001137 sulfonated-tetra-acyl-trehalose + 0.001176 tetra-acyl-trehalose + 1e-06 5-6-7-8-Tetrahydrofolate + 1e-06 Thiamin + 0.135712 L-Threonine + 0.001106 tetramycolyl-hexaarabinoside-tdm1-tdm2-tre-Mtb + 0.0011 tetramycolyl-hexaarabinoside-tdm1-tdm3-tre-Mtb + 0.001104 tetramycolyl-hexaarabinoside-tdm1-tdm4-tre-Mtb + 0.001097 tetramycolyl-hexaarabinoside-tdm2-tdm3-tre-Mtb + 0.006491 alpha-alpha-Trehalose-6-phosphate + 0.00797 Trehalose + 0.006474 trehalose-2-sulfate + 0.020124 L-Tryptophan + 0.012193 tetradecanoate-n-C140 + 0.031756 L-Tyrosine + 0.001008 Undecaprenyl-diphospho-N-acetylmuramoyl-N-acetylglucosamine-L-alanyl-D-glutamyl-L-lysyl-D-alanyl-D-alanine + 0.001008 Undecaprenyl-diphospho-N-acetylmuramoyl-N-acetylglucosamine-L-alanyl-gamma-D-glutamyl-L-lysyl-D-alanyl-D-alanine + 0.000986 Undecaprenyl-diphospho-N-acetylmuramoyl-N-acetylglucosamine-L-ala-D-glu-meso-2-6-diaminopimeloyl-D-ala-D-ala + 0.002793 UDP-N-acetylmuramate + 1e-06 Undecaprenyl-diphosphate + 0.000977 Undecaprenyl-diphospho-N-glycolylmuramoyl-N-acetylglucosamine-L-ala-D-glu-meso-2-6-diaminopimeloyl-D-ala-D-ala + 0.131604 UMP + 0.205827 L-Valine => 60 ADP + 60 H + 60 Phosphate